Organism: Mus musculus
Category: Metabolic

Description:
A triglyceride (TG, triacylglycerol, TAG, or triacylglyceride) is an ester derived from glycerol and three fatty acids. Triglycerides are the main constituents of body fat in humans and other animals, as well as vegetable fat. They are also present in the blood to enable the bidirectional transference of adipose fat and blood glucose from the liver, and are a major component of human skin oils (Wikipedia). De novo biosynthesis of triglycerides is also known as the phosphatidic acid pathway, and it is mainly associated with the liver and adipose tissue. All membrane-localized enzymes are coloured dark green in the image. First, dihydroxyacetone phosphate (or glycerone phosphate) from glycolysis is used by the cytosolic enzyme glycerol-3-phosphate dehydrogenase [NAD(+)] to synthesize sn-glycerol 3-phosphate. Second, the mitochondrial outer membrane enzyme glycerol-3-phosphate acyltransferase esterifies an acyl-group to the sn-1 position of sn-glycerol 3-phosphate to form 1-acyl-sn-glycerol 3-phosphate (lysophosphatidic acid or LPA). The next three steps are localized to the endoplasmic reticulum membrane. The enzyme 1-acyl-sn-glycerol-3-phosphate acyltransferase converts LPA into phosphatidic acid (1,2-diacyl-sn-glycerol 3-phosphate) by esterifying an acyl-group to the sn-2 position of the glycerol backbone. Next, magnesium-dependent phosphatidate phosphatase catalyzes the conversion of phosphatidic acid into diacylglycerol. Last, the enzyme diacylglycerol O-acyltransferase synthesizes triacylglycerol from diacylglycerol and a fatty acyl-CoA.

Reactions:
1. NADH + Dihydroxyacetone phosphate + Hydrogen Ion => NAD + Glycerol 3-phosphate; catalyst: Glycerol-3-phosphate dehydrogenase [NAD(+)], cytoplasmic (Gpd1)
2. Decanoyl-CoA + Glycerol 3-phosphate => Coenzyme A + LPA(10:0/0:0); catalyst: Glycerol-3-phosphate acyltransferase 1, mitochondrial (Gpam)
3. Transport: LPA(10:0/0:0) [Mitochondrial Outer Membrane] => LPA(10:0/0:0) [Endoplasmic Reticulum Membrane]
4. LPA(10:0/0:0) + Isotetradecanoyl-CoA => Coenzyme A + PA(10:0/i-14:0); catalyst: 1-acyl-sn-glycerol-3-phosphate acyltransferase beta (Agpat2)
5. Water + PA(10:0/i-14:0) => DG(10:0/i-14:0/0:0) + Phosphate; catalyst: Phosphatidate phosphatase LPIN1 (Lpin1)
6. DG(10:0/i-14:0/0:0) + Isoheneicosanoyl-CoA => Coenzyme A + TG(10:0/i-14:0/i-21:0); catalyst: Diacylglycerol O-acyltransferase 1 (Dgat1)

Linked pathways:
Glycolysis via Dihydroxyacetone phosphate

Proteins:
Diacylglycerol O-acyltransferase 1 (Dgat1, Q9Z2A7); Glycerol-3-phosphate acyltransferase 1, mitochondrial (Gpam, Q61586); Phosphatidate phosphatase LPIN1 (Lpin1, Q91ZP3); 1-acyl-sn-glycerol-3-phosphate acyltransferase beta (Agpat2, Q8K3K7); Glycerol-3-phosphate dehydrogenase [NAD(+)], cytoplasmic (Gpd1, P13707)

Metabolites:
Coenzyme A; DG(10:0/i-14:0/0:0); Decanoyl-CoA; Dihydroxyacetone phosphate; Glycerol 3-phosphate; Hydrogen Ion; Isoheneicosanoyl-CoA; Isotetradecanoyl-CoA; LPA(10:0/0:0); NAD; NADH; PA(10:0/i-14:0); Phosphate; TG(10:0/i-14:0/i-21:0); Water

Pathway: De Novo Triacylglycerol Biosynthesis TG(10:0/i-14:0/i-21:0) (SMP0101562, PW102602)